Biotin metabolism in Cutibacterium acnes HL013PA2
Subsystem of AGORA2 Cutibacterium acnes HL013PA2, a genome-scale metabolic model of Cutibacterium acnes HL013PA2, version 2.01. It holds 8 reactions and 6 genes.

reaction | equation | compartment | EC | gene rule | PMID
8-amino-7-oxononanoate synthase | L-alanine + H+ + Pimeloyl-CoA <=> 8-Amino-7-oxononanoate + CO2 + CoA | cytosol | 2.3.1.47 | - | -
adenosylmethionine-8-amino-7-oxononanoate transaminase | 8-Amino-7-oxononanoate + S-Adenosyl-L-methionine <=> S-Adenosyl-4-methylthio-2-oxobutanoate + 7,8-Diaminononanoate | cytosol | 2.6.1.62 | 765070.3.2167.peg | -
dethiobiotin synthase | ATP + CO2 + 7,8-Diaminononanoate => ADP + Dethiobiotin + 3 H+ + phosphate | cytosol | 6.3.3.3 | 765070.3.2166.peg | -
Biotin synthase | S-Adenosyl-L-methionine + Dethiobiotin + Sulfur => Biotin + 5-Deoxyadenosine + H+ + L-methionine | cytosol | 2.8.1.6 | 765070.3.1041.peg | -
Biotin-[Acetyl Coenzyme A-Carboxylase] Ligase | ATP + Biotin + H+ => Biotinyl-5-AMP + Diphosphate | cytosol | 6.2.1.11, 6.3.4.10, 6.3.4.11, 6.3.4.15, 6.3.4.9 | WP_002534775.1 | -
biotin-[acetyl-CoA-carboxylase] ligase, irreversible | Biotinyl-5-AMP + Diphosphate => ATP + Biotin + H+ | cytosol | 6.2.1.11, 6.3.4.9, 6.3.4.10, 6.3.4.11, 6.3.4.15 | WP_002534775.1 | -
Holocarboxylase Synthestase (Biotin Protein Ligase) | Apocarboxylase (Lys residue) + Biotinyl-5-AMP => AMP + Holocarboxylase (biotin covalent bound to Lys residue of apoC) + H+ | cytosol | - | WP_002534775.1 | -
biotin-carboxyl-carrier-protein:carbon-dioxide ligase (ADP-forming) | Holocarboxylase (biotin covalent bound to Lys residue of apoC) + ATP + Bicarbonate => ADP + Carboxybiotin-carboxyl-carrier protein + H+ + phosphate | cytosol | - | (unknown gene and HMPREF9568_RS09505 and unknown gene and HMPREF9568_RS09505) or WP_002516545.1 | -